Pathway: Metabolic pathways - Paralcaligenes sp. KSB-10 (part 7 of 8)
KEGG pathway park01100
Organism: Paralcaligenes sp. KSB-10 (Prokaryotes > Bacteria > Betaproteobacteria > Paralcaligenes)
Genes are placed on KEGG's reference pathway by orthology. The organism may not use every step.

Further reactions
  1-(5'-Phosphoribosyl)-5-amino-4-imidazolecarboxamide <=> 5-Amino-4-imidazolecarboxyamide. 1-(5'-Phosphoribosyl)-5-amino-4-imidazolecarboxamide + Diphosphate <=> 5-Amino-4-imidazolecarboxyamide + 5-Phospho-alpha-D-ribose 1-diphosphate (R04378, EC 2.4.2.7). Catalysed by adenine phosphoribosyltransferase: LSG25_12285.
  Hypoxanthine <=> Adenine. Adenine + H2O <=> Hypoxanthine + Ammonia (R01244, EC 3.5.4.2). Catalysed by adenine deaminase: LSG25_09370.
  Dimethylallyl diphosphate <=> tRNA containing 6-isopentenyladenosine. Dimethylallyl diphosphate + tRNA adenine <=> Diphosphate + tRNA containing 6-isopentenyladenosine (R01122, EC 2.5.1.75). Catalysed by tRNA dimethylallyltransferase: miaA (LSG25_07830).
  3-Methyl-2-oxobutanoic acid <=> [Dihydrolipoyllysine-residue (2-methylpropanoyl)transferase] S-(2-methylpropanoyl)dihydrolipoyllysine. 3-Methyl-2-oxobutanoic acid + Enzyme N6-(lipoyl)lysine <=> [Dihydrolipoyllysine-residue (2-methylpropanoyl)transferase] S-(2-methylpropanoyl)dihydrolipoyllysine + CO2 (R01701, EC 1.2.4.4). Catalysed by 2-oxoisovalerate dehydrogenase E1 component subunit alpha: LSG25_01395; 2-oxoisovalerate dehydrogenase E1 component subunit beta: LSG25_01400.
  2-Oxobutanoate <=> 2-(alpha-Hydroxypropyl)thiamine diphosphate. 2-Oxobutanoate + Thiamin diphosphate <=> 2-(alpha-Hydroxypropyl)thiamine diphosphate + CO2 (R10996, EC 1.2.4.4). Catalysed by 2-oxoisovalerate dehydrogenase E1 component subunit alpha: LSG25_01395; 2-oxoisovalerate dehydrogenase E1 component subunit beta: LSG25_01400.
  2-(alpha-Hydroxypropyl)thiamine diphosphate <=> Enzyme N6-(S-propyldihydrolipoyl)lysine. 2-(alpha-Hydroxypropyl)thiamine diphosphate + Enzyme N6-(lipoyl)lysine <=> Enzyme N6-(S-propyldihydrolipoyl)lysine + Thiamin diphosphate (R10997, EC 1.2.4.4). Catalysed by 2-oxoisovalerate dehydrogenase E1 component subunit alpha: LSG25_01395; 2-oxoisovalerate dehydrogenase E1 component subunit beta: LSG25_01400.
  (S)-3-Methyl-2-oxopentanoic acid <=> [Dihydrolipoyllysine-residue (2-methylpropanoyl)transferase] S-(2-methylbutanoyl)dihydrolipoyllysine. (S)-3-Methyl-2-oxopentanoic acid + Enzyme N6-(lipoyl)lysine <=> [Dihydrolipoyllysine-residue (2-methylpropanoyl)transferase] S-(2-methylbutanoyl)dihydrolipoyllysine + CO2 (R04225, EC 1.2.4.4). Catalysed by 2-oxoisovalerate dehydrogenase E1 component subunit alpha: LSG25_01395; 2-oxoisovalerate dehydrogenase E1 component subunit beta: LSG25_01400.
  (S)-2-Methylbutanoyl-CoA <=> [Dihydrolipoyllysine-residue (2-methylpropanoyl)transferase] S-(2-methylbutanoyl)dihydrolipoyllysine. (S)-2-Methylbutanoyl-CoA + Enzyme N6-(dihydrolipoyl)lysine <=> CoA + [Dihydrolipoyllysine-residue (2-methylpropanoyl)transferase] S-(2-methylbutanoyl)dihydrolipoyllysine (R03174, EC 2.3.1.168). Catalysed by 2-oxoisovalerate dehydrogenase E2 component (dihydrolipoyl transacylase): LSG25_01405.
  D-Fructose 1-phosphate <=> Glycerone phosphate. D-Fructose 1-phosphate <=> Glycerone phosphate + D-Glyceraldehyde (R02568, EC 4.1.2.13). Catalysed by fructose-bisphosphate aldolase, class II: fba.
  D-Mannose <=> D-Mannose 6-phosphate. Protein N(pi)-phospho-L-histidine + D-Mannose <=> Protein histidine + D-Mannose 6-phosphate (R02630, EC 2.7.1.191). Catalysed by mannose PTS system EIIA component: LSG25_01495.
  alpha-D-Glucose <=> beta-D-Glucose (R01602, EC 5.1.3.3). Catalysed by aldose 1-epimerase: LSG25_00425.
  CTP <=> CMP. CTP + H2O <=> CMP + Diphosphate (R00515, EC 3.6.1.-). Catalysed by nucleoside triphosphate pyrophosphatase: LSG25_00050.
  CMP <=> Cytidine. CMP + H2O <=> Cytidine + Orthophosphate (R00511, EC 3.1.3.5). Catalysed by 5'/3'-nucleotidase: surE.
  Uracil <=> Cytosine. Cytosine + H2O <=> Uracil + Ammonia (R00974, EC 3.5.4.1). Catalysed by cytosine/creatinine deaminase: LSG25_04740.
  CDP <=> CMP. ATP + CMP <=> ADP + CDP (R00512, EC 2.7.4.25). Catalysed by CMP/dCMP kinase: cmk (LSG25_04560).
  dCTP <=> dUTP. dCTP + H2O <=> dUTP + Ammonia (R02325, EC 3.5.4.13). Catalysed by dCTP deaminase: dcd (LSG25_19200).
  dUDP <=> dUMP. ATP + dUMP <=> ADP + dUDP (R02098, EC 2.7.4.9). Catalysed by dTMP kinase: tmk.
  D-Lysine <=> 6-Amino-2-oxohexanoate. D-Lysine + 2-Oxo acid <=> 6-Amino-2-oxohexanoate + D-Amino acid (R02851, EC 2.6.1.21). Catalysed by D-alanine transaminase: LSG25_14135.
  L-Pipecolate <=> Delta1-Piperideine-2-carboxylate. L-Pipecolate + NAD+ <=> Delta1-Piperideine-2-carboxylate + NADH + H+ (R02201, EC 1.5.1.1). Catalysed by 1-piperideine-2-carboxylate/1-pyrroline-2-carboxylate reductase [NAD(P)H]: LSG25_19450.
  L-Serine <=> D-Serine (R00589, EC 5.1.1.10). Catalysed by amino-acid racemase: LSG25_05800.
  L-Serine <=> Dehydroalanine. L-Serine <=> Dehydroalanine + H2O (R00590, EC 4.3.1.17). Catalysed by L-serine dehydratase: LSG25_01625.
  L-Serine <=> 5,10-Methylenetetrahydromethanopterin. L-Serine + 5,6,7,8-Tetrahydromethanopterin <=> 5,10-Methylenetetrahydromethanopterin + Glycine + H2O (R09099, EC 2.1.2.1). Catalysed by glycine hydroxymethyltransferase: LSG25_11765.
  D-Glycerate <=> 2-Hydroxy-3-oxopropanoate. D-Glycerate + NAD+ <=> 2-Hydroxy-3-oxopropanoate + NADH + H+ (R01745, EC 1.1.1.60). Catalysed by 2-hydroxy-3-oxopropionate reductase: LSG25_15520.
  D-Glycerate <=> 2-Hydroxy-3-oxopropanoate. D-Glycerate + NADP+ <=> 2-Hydroxy-3-oxopropanoate + NADPH + H+ (R01747, EC 1.1.1.60). Catalysed by 2-hydroxy-3-oxopropionate reductase: LSG25_15520.
  N-Acetyl-D-glucosamine <=> N-Acetyl-alpha-D-glucosamine 1-phosphate. N-Acetyl-D-glucosamine + ATP <=> N-Acetyl-alpha-D-glucosamine 1-phosphate + ADP (R08968, EC 2.7.1.162, 2.7.1.-). Catalysed by N-acetylmuramate 1-kinase: LSG25_07945.
  Chitobiose <=> N-Acetyl-D-glucosamine. Chitobiose + H2O <=> 2 N-Acetyl-D-glucosamine (R00022, EC 3.2.1.52). Catalysed by beta-N-acetylhexosaminidase: nagZ (LSG25_04400).
  Uroporphyrinogen I <=> Coproporphyrinogen I. Uroporphyrinogen I <=> Coproporphyrinogen I + 4 CO2 (R04972, EC 4.1.1.37). Catalysed by uroporphyrinogen decarboxylase: hemE.
  Heme <=> Heme O. Heme + H2O + trans,trans-Farnesyl diphosphate <=> Heme O + Diphosphate (R07411, EC 2.5.1.141). Catalysed by heme o synthase: cyoE (LSG25_17375).
  Heme O <=> Heme A. Heme O + H2O + 2 Acceptor <=> Heme A + 2 Reduced acceptor (R07412, EC 1.17.99.9). Catalysed by heme a synthase: LSG25_17380.
  L-Proline <=> 1-Pyrroline-2-carboxylate. L-Proline + NAD+ <=> 1-Pyrroline-2-carboxylate + NADH + H+ (R01246, EC 1.5.1.1). Catalysed by 1-piperideine-2-carboxylate/1-pyrroline-2-carboxylate reductase [NAD(P)H]: LSG25_19450.
  L-Proline <=> 1-Pyrroline-2-carboxylate. L-Proline + NADP+ <=> 1-Pyrroline-2-carboxylate + NADPH + H+ (R01249, EC 1.5.1.1). Catalysed by 1-piperideine-2-carboxylate/1-pyrroline-2-carboxylate reductase [NAD(P)H]: LSG25_19450.
  Hydroxyproline <=> L-1-Pyrroline-3-hydroxy-5-carboxylate. Hydroxyproline + NAD+ <=> L-1-Pyrroline-3-hydroxy-5-carboxylate + NADH + H+ (R03291, EC 1.5.1.2). Catalysed by pyrroline-5-carboxylate reductase: proC.
  Hydroxyproline <=> L-1-Pyrroline-3-hydroxy-5-carboxylate. Hydroxyproline + NADP+ <=> L-1-Pyrroline-3-hydroxy-5-carboxylate + NADPH + H+ (R03293, EC 1.5.1.2). Catalysed by pyrroline-5-carboxylate reductase: proC.
  alpha-D-Ribose 1-phosphate <=> D-Ribose 5-phosphate (R01057, EC 5.4.2.2). Catalysed by phosphoglucomutase: pgm; phosphomannomutase / phosphoglucomutase: LSG25_19330.
  UMP <=> UTP. UTP + H2O <=> UMP + Diphosphate (R00662, EC 3.6.1.-). Catalysed by nucleoside triphosphate pyrophosphatase: LSG25_00050.
  UMP <=> Uridine. UMP + H2O <=> Uridine + Orthophosphate (R00963, EC 3.1.3.5). Catalysed by 5'/3'-nucleotidase: surE.
  UMP <=> Uracil. UMP + Diphosphate <=> Uracil + 5-Phospho-alpha-D-ribose 1-diphosphate (R00966, EC 2.4.2.9). Catalysed by uracil phosphoribosyltransferase: upp (LSG25_10785).
  Thiamin diphosphate <=> Thiamin monophosphate. Thiamin diphosphate + H2O <=> Thiamin monophosphate + Orthophosphate (R00615, EC 3.6.1.-). Catalysed by ribosome biogenesis GTPase / thiamine phosphate phosphatase: rsgA.
  Thiamin diphosphate <=> Thiamin triphosphate. Thiamin diphosphate + ADP <=> Thiamin triphosphate + AMP (R11319, EC 2.7.4.3). Catalysed by adenylate kinase: adk.
  1-Phosphatidyl-D-myo-inositol <=> Inositol 1-phosphate. 1-Phosphatidyl-D-myo-inositol + H2O <=> Inositol 1-phosphate + 1,2-Diacyl-sn-glycerol (R03332, EC 3.1.4.3). Catalysed by phospholipase C: LSG25_02790.
  Inositol 1-phosphate <=> myo-Inositol. Inositol 1-phosphate + H2O <=> myo-Inositol + Orthophosphate (R01185, EC 3.1.3.25). Catalysed by myo-inositol-1(or 4)-monophosphatase: LSG25_06810, LSG25_08040.
  4-Hydroxybenzoate <=> 3,4-Dihydroxybenzoate. 4-Hydroxybenzoate + Oxygen + NADPH + H+ <=> 3,4-Dihydroxybenzoate + NADP+ + H2O (R01298, EC 1.14.13.2). Catalysed by p-hydroxybenzoate 3-monooxygenase: pobA (LSG25_08490).
  2-Polyprenyl-6-methoxyphenol <=> 2-Polyprenyl-6-methoxy-1,4-benzoquinone. 2-Polyprenyl-6-methoxyphenol + Oxygen <=> 2-Polyprenyl-6-methoxy-1,4-benzoquinone + H2O (R08773, EC 1.14.13.-). Catalysed by 2-octaprenyl-6-methoxyphenol hydroxylase: LSG25_10395.
  2-Polyprenyl-6-methoxy-1,4-benzoquinone <=> 2-Polyprenyl-3-methyl-6-methoxy-1,4-benzoquinone. 2-Polyprenyl-6-methoxy-1,4-benzoquinone + S-Adenosyl-L-methionine <=> 2-Polyprenyl-3-methyl-6-methoxy-1,4-benzoquinone + S-Adenosyl-L-homocysteine (R08774). Catalysed by demethylmenaquinone methyltransferase / 2-methoxy-6-polyprenyl-1,4-benzoquinol methylase: ubiE.
  2-Polyprenyl-3-methyl-6-methoxy-1,4-benzoquinone <=> 2-Polyprenyl-3-methyl-5-hydroxy-6-methoxy-1,4-benzoquinone. 2-Polyprenyl-3-methyl-6-methoxy-1,4-benzoquinone + Reduced acceptor + Oxygen <=> 2-Polyprenyl-3-methyl-5-hydroxy-6-methoxy-1,4-benzoquinone + Acceptor + H2O (R08775, EC 1.14.13.-). Catalysed by 3-demethoxyubiquinol 3-hydroxylase: coq7.
  Links Ubiquinol and Ubiquinone. 2 Ubiquinol + Oxygen + 4 H+ <=> 2 Ubiquinone + 2 H2O + 4 H+ (R11325, EC 7.1.1.7). Catalysed by cytochrome bd ubiquinol oxidase subunit I: LSG25_10460, LSG25_12310; cytochrome bd ubiquinol oxidase subunit II: LSG25_10455, cydB (LSG25_12305).
  Links Ubiquinol and Ubiquinone. 2 Ubiquinol + Oxygen + 8 H+ <=> 2 Ubiquinone + 2 H2O + 8 H+ (R11335, EC 7.1.1.3). Catalysed by cytochrome o ubiquinol oxidase subunit II: cyoA (LSG25_11470); cytochrome o ubiquinol oxidase subunit I: cyoB (LSG25_11465).
  meso-2,6-Diaminoheptanedioate <=> UDP-N-acetylmuramoyl-L-alanyl-gamma-D-glutamyl-meso-2,6-diaminopimelate. ATP + UDP-N-acetylmuramoyl-L-alanyl-D-glutamate + meso-2,6-Diaminoheptanedioate <=> ADP + Orthophosphate + UDP-N-acetylmuramoyl-L-alanyl-gamma-D-glutamyl-meso-2,6-diaminopimelate (R02788, EC 6.3.2.13). Catalysed by MurE/MurF fusion protein: murF (LSG25_08130).
  UDP-N-acetylmuramoyl-L-alanyl-gamma-D-glutamyl-meso-2,6-diaminopimelate <=> UDP-N-acetylmuramoyl-L-alanyl-D-glutamyl-6-carboxy-L-lysyl-D-alanyl-D-alanine. ATP + UDP-N-acetylmuramoyl-L-alanyl-gamma-D-glutamyl-meso-2,6-diaminopimelate + D-Alanyl-D-alanine <=> ADP + Orthophosphate + UDP-N-acetylmuramoyl-L-alanyl-D-glutamyl-6-carboxy-L-lysyl-D-alanyl-D-alanine (R04617, EC 6.3.2.10). Catalysed by MurE/MurF fusion protein: murF.
  UDP-N-acetylmuramoyl-L-alanyl-D-glutamyl-6-carboxy-L-lysyl-D-alanyl-D-alanine <=> Undecaprenyl-diphospho-N-acetylmuramoyl-L-alanyl-D-glutamyl-meso-2,6-diaminopimeloyl-D-alanyl-D-alanine. UDP-N-acetylmuramoyl-L-alanyl-D-glutamyl-6-carboxy-L-lysyl-D-alanyl-D-alanine + di-trans,poly-cis-Undecaprenyl phosphate <=> UMP + Undecaprenyl-diphospho-N-acetylmuramoyl-L-alanyl-D-glutamyl-meso-2,6-diaminopimeloyl-D-alanyl-D-alanine (R05630, EC 2.7.8.13). Catalysed by phospho-N-acetylmuramoyl-pentapeptide-transferase: mraY (LSG25_08125).
  Undecaprenyl-diphospho-N-acetylmuramoyl-L-alanyl-D-glutamyl-meso-2,6-diaminopimeloyl-D-alanyl-D-alanine <=> Undecaprenyl-diphospho-N-acetylmuramoyl-(N-acetylglucosamine)-L-alanyl-D-glutamyl-meso-2,6-diaminopimeloyl-D-alanyl-D-alanine. Undecaprenyl-diphospho-N-acetylmuramoyl-L-alanyl-D-glutamyl-meso-2,6-diaminopimeloyl-D-alanyl-D-alanine + UDP-N-acetyl-alpha-D-glucosamine <=> Undecaprenyl-diphospho-N-acetylmuramoyl-(N-acetylglucosamine)-L-alanyl-D-glutamyl-meso-2,6-diaminopimeloyl-D-alanyl-D-alanine + UDP (R05032, EC 2.4.1.227). Catalysed by UDP-N-acetylglucosamine--N-acetylmuramyl-(pentapeptide) pyrophosphoryl-undecaprenol N-acetylglucosamine transferase: murG (LSG25_08110).
  UDP-glucose <=> Cellulose. UDP-glucose + Cellulose <=> UDP + Cellulose (R02889, EC 2.4.1.12). Catalysed by cellulose synthase (UDP-forming): bcsA (LSG25_00495).
  D-Glucuronolactone <=> D-Glucarate. D-Glucuronolactone + NAD+ + 2 H2O <=> D-Glucarate + NADH + H+ (R02957, EC 1.2.1.3). Catalysed by aldehyde dehydrogenase (NAD+): LSG25_10700.
  D-Glucarate <=> 5-Dehydro-4-deoxy-D-glucarate. D-Glucarate <=> 5-Dehydro-4-deoxy-D-glucarate + H2O (R02752, EC 4.2.1.40). Catalysed by glucarate dehydratase: LSG25_14320.
  5-Dehydro-4-deoxy-D-glucarate <=> 2,5-Dioxopentanoate. 5-Dehydro-4-deoxy-D-glucarate <=> 2,5-Dioxopentanoate + H2O + CO2 (R02279, EC 4.2.1.41). Catalysed by 5-dehydro-4-deoxyglucarate dehydratase: kdgD (LSG25_05450).
  2,5-Dioxopentanoate <=> 2-Oxoglutarate. 2,5-Dioxopentanoate + NAD+ + H2O <=> 2-Oxoglutarate + NADH + H+ (R11768, EC 1.2.1.-). Catalysed by alpha-ketoglutaric semialdehyde dehydrogenase: LSG25_11640.
  D-Glucarate <=> 2-Dehydro-3-deoxy-D-glucarate. D-Glucarate <=> 2-Dehydro-3-deoxy-D-glucarate + H2O (R08056, EC 4.2.1.40). Catalysed by glucarate dehydratase: LSG25_14320.
  L-Lyxonate <=> 2-Dehydro-3-deoxy-L-arabinonate. L-Lyxonate <=> 2-Dehydro-3-deoxy-L-arabinonate + H2O (R12761, EC 4.2.1.176). Catalysed by L-lyxonate dehydratase: LSG25_14225.
  2-Dehydro-3-deoxy-L-arabinonate <=> 2,5-Dioxopentanoate. 2-Dehydro-3-deoxy-L-arabinonate <=> 2,5-Dioxopentanoate + H2O (R02278, EC 4.2.1.43). Catalysed by 2-keto-3-deoxy-L-arabinonate dehydratase: LSG25_17845.
  L-Arabinonate <=> 2-Dehydro-3-deoxy-L-arabinonate. L-Arabinonate <=> 2-Dehydro-3-deoxy-L-arabinonate + H2O (R02522, EC 4.2.1.25). Catalysed by L-arabonate dehydrase: LSG25_15980.
  Toluate <=> cis-1,2-Dihydroxy-4-methylcyclohexa-3,5-diene-1-carboxylate. Toluate + Oxygen + NADPH + H+ <=> cis-1,2-Dihydroxy-4-methylcyclohexa-3,5-diene-1-carboxylate + NADP+ (R05291, EC 1.14.12.-). Catalysed by benzoate/toluate 1,2-dioxygenase reductase component: LSG25_11405.
  Indole-3-acetaldehyde <=> Indole-3-acetate. Indole-3-acetaldehyde + NAD+ + H2O <=> Indole-3-acetate + NADH + H+ (R02678, EC 1.2.1.3). Catalysed by aldehyde dehydrogenase (NAD+): LSG25_10700.
  Benzoyl-CoA <=> Benzoate. ATP + Benzoate + CoA <=> AMP + Diphosphate + Benzoyl-CoA (R01422, EC 6.2.1.25). Catalysed by benzoate-CoA ligase: LSG25_10610.
  Phenylacetyl-CoA <=> Phenylacetic acid. Phenylacetyl-CoA + H2O <=> Phenylacetic acid + CoA (R09840, EC 3.1.2.-). Catalysed by acyl-CoA thioesterase: paaI (LSG25_04415).
  3-Oxoadipyl-CoA <=> 3-Oxoadipate. Succinyl-CoA + 3-Oxoadipate <=> Succinate + 3-Oxoadipyl-CoA (R02990, EC 2.8.3.6). Catalysed by 3-oxoadipate CoA-transferase, alpha subunit: LSG25_06830; 3-oxoadipate CoA-transferase, beta subunit: LSG25_06825.
  3-Oxoadipate <=> 2-Maleylacetate. 3-Oxoadipate + NAD+ <=> 2-Maleylacetate + NADH + H+ (R02988, EC 1.3.1.32). Catalysed by maleylacetate reductase: LSG25_17885.
  3-Oxoadipate <=> 2-Maleylacetate. 3-Oxoadipate + NADP+ <=> 2-Maleylacetate + NADPH + H+ (R02989, EC 1.3.1.32). Catalysed by maleylacetate reductase: LSG25_17885.
  L-Formylkynurenine <=> Formylanthranilate. L-Formylkynurenine + H2O <=> Formylanthranilate + L-Alanine (R03936, EC 3.7.1.3). Catalysed by kynureninase: kynU.
  Formylanthranilate <=> Anthranilate. Formylanthranilate + H2O <=> Formate + Anthranilate (R00988, EC 3.5.1.9). Catalysed by arylformamidase: LSG25_01950, LSG25_17235; arylformamidase: kynB.
  Anthranilate <=> L-Kynurenine. L-Kynurenine + H2O <=> Anthranilate + L-Alanine (R00987, EC 3.7.1.3). Catalysed by kynureninase: kynU.
  3-Hydroxyanthranilate <=> Cinnavalininate. 2 3-Hydroxyanthranilate + 4 Oxygen <=> Cinnavalininate + 2 Superoxide + 2 Hydrogen peroxide + 2 H+ (R02670, EC 1.11.1.6). Catalysed by catalase: LSG25_16005.
  Nicotinate D-ribonucleotide <=> Nicotinate. Nicotinate D-ribonucleotide + Diphosphate + ADP + Orthophosphate <=> Nicotinate + 5-Phospho-alpha-D-ribose 1-diphosphate + ATP + H2O + H+ (R01724, EC 6.3.4.21). Catalysed by nicotinate phosphoribosyltransferase: pncB (LSG25_06615).
  Nicotinate D-ribonucleotide <=> Nicotinate D-ribonucleoside. Nicotinate D-ribonucleotide + H2O <=> Nicotinate D-ribonucleoside + Orthophosphate (R03346, EC 3.1.3.5). Catalysed by 5'/3'-nucleotidase: surE.
  NAD+ <=> NADP+. ATP + NAD+ <=> ADP + NADP+ (R00104, EC 2.7.1.23). Catalysed by NAD+ kinase: LSG25_10070.
  NAD+ <=> NADP+. NADPH + NAD+ + H+ <=> NADP+ + NADH + H+ (R13176, EC 7.1.1.1). Catalysed by proton-translocating NAD(P)+ transhydrogenase subunit alpha: LSG25_19475, LSG25_19480; proton-translocating NAD(P)+ transhydrogenase subunit beta: LSG25_19470.
  dGDP <=> dGTP. dGTP + Pyruvate <=> dGDP + Phosphoenolpyruvate (R01858, EC 2.7.1.40). Catalysed by pyruvate kinase: pyk.
  dGDP <=> dGMP. ATP + dGMP <=> ADP + dGDP (R02090, EC 2.7.4.8). Catalysed by guanylate kinase: gmk.
  dCDP <=> dCMP. ATP + dCMP <=> ADP + dCDP (R01665, EC 2.7.4.25). Catalysed by CMP/dCMP kinase: cmk.
  Links Enzyme N6-(lipoyl)lysine + 4-Methyl-2-oxopentanoate and [Dihydrolipoyllysine-residue (2-methylpropanoyl)transferase] S-(3-methylbutanoyl)dihydrolipoyllysine. 4-Methyl-2-oxopentanoate + Enzyme N6-(lipoyl)lysine <=> [Dihydrolipoyllysine-residue (2-methylpropanoyl)transferase] S-(3-methylbutanoyl)dihydrolipoyllysine + CO2 (R01702, EC 1.2.4.4). Catalysed by 2-oxoisovalerate dehydrogenase E1 component subunit alpha: LSG25_01395; 2-oxoisovalerate dehydrogenase E1 component subunit beta: LSG25_01400.
  L-Alanine <=> D-Alanine (R00401, EC 5.1.1.1). Catalysed by alanine racemase: alr (LSG25_08380).
  (1R,6S)-1,6-Dihydroxycyclohexa-2,4-diene-1-carboxylate <=> Benzoate. Benzoate + NADPH + H+ + Oxygen <=> (1R,6S)-1,6-Dihydroxycyclohexa-2,4-diene-1-carboxylate + NADP+ (R05622, EC 1.14.12.10). Catalysed by benzoate/toluate 1,2-dioxygenase reductase component: LSG25_11405.
  Formate <=> CO2. Formate + NAD+ <=> H+ + CO2 + NADH (R00519, EC 1.17.1.9). Catalysed by formate dehydrogenase major subunit: fdhF (LSG25_11160); formate dehydrogenase iron-sulfur subunit: LSG25_11155; formate dehydrogenase subunit delta: LSG25_11170; formate dehydrogenase subunit gamma: LSG25_11150.
  L-Arginine <=> D-Arginine (R00567, EC 5.1.1.10). Catalysed by amino-acid racemase: LSG25_05800.
  D-Arginine <=> 5-Guanidino-2-oxopentanoate. D-Arginine + 2-Oxo acid <=> 5-Guanidino-2-oxopentanoate + D-Amino acid (R02924, EC 2.6.1.21). Catalysed by D-alanine transaminase: LSG25_14135.
  L-Arginine <=> Octopine. Octopine + H2O + Acceptor <=> L-Arginine + Pyruvate + Reduced acceptor (R12707). Catalysed by octopine oxidase subunit A: LSG25_18770; octopine oxidase subunit B: LSG25_18780.
  Indole <=> L-Tryptophan. L-Serine + Indole <=> L-Tryptophan + H2O (R00674, EC 4.2.1.20). Catalysed by tryptophan synthase alpha chain: trpA; tryptophan synthase beta chain: trpB.
  Pyridoxal phosphate <=> Pyridoxamine phosphate. Pyridoxamine phosphate + H2O + Oxygen <=> Pyridoxal phosphate + Ammonia + Hydrogen peroxide (R00277, EC 1.4.3.5). Catalysed by pyridoxamine 5'-phosphate oxidase: pdxH.
  D-Gluconic acid <=> D-Glucono-1,5-lactone. D-Glucono-1,5-lactone + H2O <=> D-Gluconic acid (R01519, EC 3.1.1.17). Catalysed by gluconolactonase: LSG25_07435, LSG25_13075, LSG25_14200, LSG25_18845.
  D-Glucono-1,5-lactone <=> D-Glucose. D-Glucose + Quinone <=> D-Glucono-1,5-lactone + Hydroquinone (R00305, EC 1.1.5.9). Catalysed by glucose dehydrogenase: LSG25_01235.
  D-Gluconic acid <=> 6-Phospho-D-gluconate. ATP + D-Gluconic acid <=> ADP + 6-Phospho-D-gluconate (R01737, EC 2.7.1.12). Catalysed by gluconokinase: gntK (LSG25_13005).
  dTTP <=> dTMP. dTTP + H2O <=> dTMP + Diphosphate (R11323, EC 3.6.1.-). Catalysed by nucleoside triphosphate pyrophosphatase: LSG25_00050.
  Thymidine <=> dTMP. dTMP + H2O <=> Thymidine + Orthophosphate (R01569, EC 3.1.3.5). Catalysed by 5'/3'-nucleotidase: surE.
  7,8-Diaminononanoate <=> 8-Amino-7-(carboxyamino)nonanoate. 7,8-Diaminononanoate + CO2 <=> 8-Amino-7-(carboxyamino)nonanoate (R12933, EC 6.3.3.3). Catalysed by dethiobiotin synthetase: bioD.
  3-Hydroxypimeloyl-CoA <=> 3-Oxopimeloyl-CoA. 3-Hydroxypimeloyl-CoA + NAD+ <=> 3-Oxopimeloyl-CoA + NADH + H+ (R05305, EC 1.1.1.35). Catalysed by 3-hydroxyacyl-CoA dehydrogenase: LSG25_17330.
  3-Oxopimeloyl-CoA <=> Glutaryl-CoA. 3-Oxopimeloyl-CoA + CoA <=> Glutaryl-CoA + Acetyl-CoA (R05586, EC 2.3.1.16). Catalysed by acetyl-CoA acyltransferase: LSG25_17335.
  Biotin <=> Biotinyl-5'-AMP. ATP + Biotin <=> Diphosphate + Biotinyl-5'-AMP (R01074, EC 6.3.4.15). Catalysed by BirA family transcriptional regulator, biotin operon repressor / biotin---[acetyl-CoA-carboxylase] ligase: LSG25_14150.
  Biotinyl-5'-AMP <=> Holo-[carboxylase]. Biotinyl-5'-AMP + Apo-[carboxylase] <=> AMP + Holo-[carboxylase] (R05145, EC 6.3.4.15). Catalysed by BirA family transcriptional regulator, biotin operon repressor / biotin---[acetyl-CoA-carboxylase] ligase: LSG25_14150.
  (S)-Allantoin <=> (R)(-)-Allantoin (R03925, EC 5.1.99.3). Catalysed by allantoin racemase: LSG25_09295.
  (S)-Ureidoglycolate <=> Urea. (S)-Ureidoglycolate <=> Glyoxylate + Urea (R00776, EC 4.3.2.3). Catalysed by ureidoglycolate lyase: LSG25_04720.
  Urea <=> HCO3-. Urea + 2 H2O <=> HCO3- + 2 Ammonia (R13420, EC 3.5.1.5). Catalysed by urease subunit alpha: ureC (LSG25_16110); urease subunit beta: LSG25_16105; urease subunit gamma: LSG25_16095.
  HCO3- <=> CO2. HCO3- + H+ <=> CO2 + H2O (R10092, EC 4.2.1.1). Catalysed by carbonic anhydrase: LSG25_15805; carbonic anhydrase: LSG25_01685.
  4a-Hydroxytetrahydrobiopterin <=> Dihydrobiopterin. 4a-Hydroxytetrahydrobiopterin <=> Dihydrobiopterin + H2O (R04734, EC 4.2.1.96). Catalysed by 4a-hydroxytetrahydrobiopterin dehydratase: LSG25_15440.
  Tetrahydrobiopterin <=> 7,8-Dihydrobiopterin. Tetrahydrobiopterin + NADP+ <=> 7,8-Dihydrobiopterin + NADPH + H+ (R11765, EC 1.5.1.3). Catalysed by dihydrofolate reductase: LSG25_19245.
  L-Ornithine <=> L-Proline. L-Ornithine <=> L-Proline + Ammonia (R00671, EC 4.3.1.12). Catalysed by ornithine cyclodeaminase: LSG25_08505.
  O-Acetyl-L-serine <=> S-Sulfo-L-cysteine. O-Acetyl-L-serine + Thiosulfate <=> S-Sulfo-L-cysteine + Acetate (R03132, EC 2.5.1.144). Catalysed by S-sulfo-L-cysteine synthase (O-acetyl-L-serine-dependent): cysM (LSG25_04520).
  (S)-3-Sulfolactate <=> 3-Sulfopyruvate. (S)-3-Sulfolactate + NAD+ <=> 3-Sulfopyruvate + NADH + H+ (R05693, EC 1.1.1.310). Catalysed by (S)-sulfolactate dehydrogenase: LSG25_12710.
  (2R)-3-Sulfolactate <=> 3-Sulfopyruvate. (2R)-3-Sulfolactate + NADP+ <=> 3-Sulfopyruvate + NADPH + H+ (R07137, EC 1.1.1.338). Catalysed by (2R)-3-sulfolactate dehydrogenase (NADP+): LSG25_12715.
  (2R)-3-Sulfolactate <=> Pyruvate. (2R)-3-Sulfolactate <=> Pyruvate + HSO3- (R07633, EC 4.4.1.24). Catalysed by (2R)-sulfolactate sulfo-lyase subunit alpha: LSG25_12690; (2R)-sulfolactate sulfo-lyase subunit beta: LSG25_12695.
  Ectoine <=> 5-Hydroxyectoine. Ectoine + 2-Oxoglutarate + Oxygen <=> 5-Hydroxyectoine + Succinate + CO2 (R08050, EC 1.14.11.55). Catalysed by ectoine hydroxylase: thpD (LSG25_01030).
  Galactosylceramide <=> Sulfatide. Sulfatide + H2O <=> Galactosylceramide + Sulfate (R04856, EC 3.1.6.1). Catalysed by arylsulfatase: LSG25_04045.
  Reduced FMN <=> Prenylated FMNH2. Dimethylallyl phosphate + Reduced FMN <=> Prenylated FMNH2 + Orthophosphate (R11225, EC 2.5.1.129). Catalysed by flavin prenyltransferase: LSG25_18070.
  2-Hydroxyhepta-2,4-dienedioate <=> 2,4-Dihydroxyhept-2-enedioate. 2-Hydroxyhepta-2,4-dienedioate + H2O <=> 2,4-Dihydroxyhept-2-enedioate (R06897, EC 4.2.1.-). Catalysed by 2-oxo-hept-3-ene-1,7-dioate hydratase: hpaH (LSG25_04090), hpaH (LSG25_15110).
  2-Oxohept-3-enedioate <=> 2,4-Dihydroxyhept-2-enedioate. 2-Oxohept-3-enedioate + H2O <=> 2,4-Dihydroxyhept-2-enedioate (R04132, EC 4.2.1.-). Catalysed by 2-oxo-hept-3-ene-1,7-dioate hydratase: hpaH.
  Formaldehyde <=> S-(Hydroxymethyl)glutathione. Glutathione + Formaldehyde <=> S-(Hydroxymethyl)glutathione (R06982, EC 4.4.1.22). Catalysed by S-(hydroxymethyl)glutathione synthase: gfa (LSG25_15680).
  S-(Hydroxymethyl)glutathione <=> S-Formylglutathione. S-(Hydroxymethyl)glutathione + NAD+ <=> S-Formylglutathione + NADH + H+ (R06983, EC 1.1.1.284). Catalysed by S-(hydroxymethyl)glutathione dehydrogenase / alcohol dehydrogenase: LSG25_14605.
  S-Formylglutathione <=> Formate. S-Formylglutathione + H2O <=> Formate + Glutathione (R00527, EC 3.1.2.12). Catalysed by S-formylglutathione hydrolase: fghA (LSG25_14600).
  N-Methyl-L-glutamate <=> Formaldehyde. N-Methyl-L-glutamate + Acceptor + H2O <=> L-Glutamate + Formaldehyde + Reduced acceptor (R00609, EC 1.5.99.5). Catalysed by methylglutamate dehydrogenase subunit A: LSG25_10945; methylglutamate dehydrogenase subunit B: LSG25_10940; methylglutamate dehydrogenase subunit C: LSG25_10935; methylglutamate dehydrogenase subunit D: LSG25_10930.
  D-Galacturonate <=> D-Galactaro-1,5-lactone. D-Galacturonate + NAD+ <=> D-Galactaro-1,5-lactone + NADH + H+ (R10841, EC 1.1.1.203). Catalysed by uronate dehydrogenase: LSG25_20165.
  D-Galactaro-1,4-lactone <=> 5-Dehydro-4-deoxy-D-glucarate (R10847, EC 5.5.1.27). Catalysed by D-galactarolactone cycloisomerase: LSG25_04810.
  Molybdoenzyme molybdenum cofactor <=> Guanylyl molybdenum cofactor. Molybdoenzyme molybdenum cofactor + GTP <=> Guanylyl molybdenum cofactor + Diphosphate (R11581, EC 2.7.7.77). Catalysed by molybdenum cofactor guanylyltransferase: mobA (LSG25_11135).
  Molybdoenzyme molybdenum cofactor <=> Cytidylyl molybdenum cofactor. Molybdoenzyme molybdenum cofactor + CTP <=> Cytidylyl molybdenum cofactor + Diphosphate (R11582, EC 2.7.7.76). Catalysed by molybdenum cofactor cytidylyltransferase: LSG25_05520.
  5-Oxoproline <=> L-Glutamate. ATP + 5-Oxoproline + 2 H2O <=> ADP + Orthophosphate + L-Glutamate (R00251, EC 3.5.2.9). Catalysed by 5-oxoprolinase (ATP-hydrolysing) subunit A: LSG25_12265, LSG25_12520.
  Propanoate <=> Propanoyl-CoA. ATP + Propanoate + CoA <=> ADP + Orthophosphate + Propanoyl-CoA (R00920, EC 6.2.1.13). Catalysed by acetate---CoA ligase (ADP-forming): LSG25_04870, LSG25_09435.
  Propanoate <=> Propanoyl-CoA. ATP + Propanoate + CoA <=> AMP + Diphosphate + Propanoyl-CoA (R00925, EC 6.2.1.1, 6.2.1.17). Catalysed by acetyl-CoA synthetase: LSG25_04915, LSG25_06235, acs; propionyl-CoA synthetase: LSG25_06360.
  Propanoate <=> Propanoyl-CoA. Acetyl-CoA + Propanoate <=> Acetate + Propanoyl-CoA (R00928, EC 2.8.3.1). Catalysed by propionate CoA-transferase: LSG25_06700.
  myo-Inositol 4-phosphate <=> myo-Inositol. myo-Inositol 4-phosphate + H2O <=> myo-Inositol + Orthophosphate (R01186, EC 3.1.3.25). Catalysed by myo-inositol-1(or 4)-monophosphatase: LSG25_06810, LSG25_08040.
  4-Aminobutyraldehyde <=> 4-Aminobutanoate. 4-Aminobutyraldehyde + NADP+ + H2O <=> 4-Aminobutanoate + NADPH + H+ (R01986, EC 1.2.1.3). Catalysed by aldehyde dehydrogenase (NAD+): LSG25_10700.
  4-Aminobutyraldehyde <=> 4-Aminobutanoate. 4-Aminobutyraldehyde + NAD+ + H2O <=> 4-Aminobutanoate + NADH + H+ (R02549, EC 1.2.1.3). Catalysed by aldehyde dehydrogenase (NAD+): LSG25_10700.
  5-Hydroxy-N-formylkynurenine <=> 5-Hydroxykynurenine. 5-Hydroxy-N-formylkynurenine + H2O <=> 5-Hydroxykynurenine + Formate (R04911, EC 3.5.1.9). Catalysed by arylformamidase: LSG25_01950, LSG25_17235; arylformamidase: kynB.
  3,4-Dihydroxymandelaldehyde <=> 3,4-Dihydroxyphenylethyleneglycol. 3,4-Dihydroxyphenylethyleneglycol + NAD+ <=> 3,4-Dihydroxymandelaldehyde + NADH + H+ (R04880, EC 1.1.1.1). Catalysed by S-(hydroxymethyl)glutathione dehydrogenase / alcohol dehydrogenase: LSG25_14605.
  Creatinine <=> N-Methylhydantoin. Creatinine + H2O <=> N-Methylhydantoin + Ammonia (R02922, EC 3.5.4.21). Catalysed by cytosine/creatinine deaminase: LSG25_04740.
  N-Methylhydantoin <=> N-Carbamoylsarcosine. ATP + N-Methylhydantoin + 2 H2O <=> ADP + Orthophosphate + N-Carbamoylsarcosine (R03187, EC 3.5.2.14). Catalysed by N-methylhydantoinase A: LSG25_00300, LSG25_05815, LSG25_17995, LSG25_19175; N-methylhydantoinase B: LSG25_00295, LSG25_05810, LSG25_17990, LSG25_19170.
  L-Glutamate 5-semialdehyde <=> L-Glutamate. L-Glutamate 5-semialdehyde + NAD+ + H2O <=> L-Glutamate + NADH + H+ (R00245, EC 1.2.1.88). Catalysed by RHH-type transcriptional regulator, proline utilization regulon repressor / proline dehydrogenase / delta 1-pyrroline-5-carboxylate dehydrogenase: putA.
  Parapyruvate <=> Pyruvate. Parapyruvate <=> 2 Pyruvate (R00008, EC 4.1.3.17). Catalysed by 4-hydroxy-4-methyl-2-oxoglutarate aldolase: LSG25_19715.
  sn-Glycerol 3-phosphate <=> Glycerone phosphate. sn-Glycerol 3-phosphate + NAD+ <=> Glycerone phosphate + NADH + H+ (R00842, EC 1.1.1.94). Catalysed by glycerol-3-phosphate dehydrogenase (NAD(P)+): LSG25_12445.
  sn-Glycerol 3-phosphate <=> Glycerone phosphate. sn-Glycerol 3-phosphate + NADP+ <=> Glycerone phosphate + NADPH + H+ (R00844, EC 1.1.1.94). Catalysed by glycerol-3-phosphate dehydrogenase (NAD(P)+): LSG25_12445.
  sn-Glycerol 3-phosphate <=> Glycerol. ATP + Glycerol <=> ADP + sn-Glycerol 3-phosphate (R00847, EC 2.7.1.30). Catalysed by glycerol kinase: glpK (LSG25_05400).
  sn-Glycerol 3-phosphate <=> Glycerone phosphate. sn-Glycerol 3-phosphate + FAD <=> Glycerone phosphate + FADH2 (R00848, EC 1.1.5.3). Catalysed by glycerol-3-phosphate dehydrogenase: LSG25_05395.
  sn-Glycerol 3-phosphate <=> 1-Acyl-sn-glycerol 3-phosphate. Acyl phosphate + sn-Glycerol 3-phosphate <=> 1-Acyl-sn-glycerol 3-phosphate + Orthophosphate (R12241, EC 2.3.1.275). Catalysed by acyl phosphate:glycerol-3-phosphate acyltransferase: plsY (LSG25_03335).
  1,2-Diacyl-sn-glycerol <=> Phosphatidate. ATP + 1,2-Diacyl-sn-glycerol <=> ADP + Phosphatidate (R02240, EC 2.7.1.107). Catalysed by diacylglycerol kinase (ATP): LSG25_19570.
  CDP-diacylglycerol <=> Phosphatidylglycerophosphate. CDP-diacylglycerol + sn-Glycerol 3-phosphate <=> CMP + Phosphatidylglycerophosphate (R01801, EC 2.7.8.5). Catalysed by CDP-diacylglycerol---glycerol-3-phosphate 3-phosphatidyltransferase: pgsA (LSG25_04390).
  Phosphatidylglycerophosphate <=> Phosphatidylglycerol. Phosphatidylglycerophosphate + H2O <=> Phosphatidylglycerol + Orthophosphate (R02029, EC 3.1.3.27). Catalysed by phosphatidylglycerophosphatase A: LSG25_19555.
  Cardiolipin <=> Phosphatidylglycerol. 2 Phosphatidylglycerol <=> Cardiolipin + Glycerol (R07390, EC 2.7.8.-). Catalysed by cardiolipin synthase A/B: cls (LSG25_06990), clsB (LSG25_17240).
